FNEF8-bin_6_1 (celawson87/reverseEcology): Lipopolysaccharide biosynthesis
Organism: an organism or community that the file does not name
12 reactions and 15 genes.
The model file names no subsystems; reactions are grouped by the subsystem or pathway that their identifiers have in BiGG, VMH, KEGG or MetaCyc, so a group may be only a fragment of its pathway.

1. phosphoenolpyruvate D arabinose 5 phosphate C 1 carboxyvinyltransferase phosphate hydrolysing 2 carboxy 2 oxoethyl forming, EC 2.5.1.55, 4.1.2.16
   H2O + Phosphoenolpyruvate + D-Arabinose5-phosphate -> Phosphate + 3-Deoxy-D-manno-octulosonate8-phosphate  (cytosol)
   Genes: FNEF8-bin_6_._genome_._CDS_._4762

2. 3-Deoxy-D-manno-octulosonate-8-phosphate 8-phosphohydrolase, EC 3.1.3.45
   H2O + 3-Deoxy-D-manno-octulosonate8-phosphate -> Phosphate + KDO  (cytosol)
   Genes: FNEF8-bin_6_._genome_._CDS_._2852

3. CTP:3-deoxy-D-manno-octulosonate cytidylyltransferase, EC 2.7.7.38
   CTP + KDO -> PPi + H+ + CMP-KDO  (cytosol)
   Genes: FNEF8-bin_6_._genome_._CDS_._4637 or FNEF8-bin_6_._genome_._CDS_._3750

4. D glycero beta D manno heptose 1 7 bisphosphate 7 phosphohydrolase, EC 3.1.3.82
   H2O + D-Glycero-D-manno-heptose1-7-bisphosphate -> Phosphate + D-Glycero-D-manno-heptose1-phosphate  (cytosol)
   Genes: FNEF8-bin_6_._genome_._CDS_._4682

5. Endotoxin Synthesis (lauroyl transferase), EC 2.3.1.-, 2.3.1.241
   kdo2-lipid iva + Dodecanoyl-ACP -> Lauroyl-KDO2-lipid IV(A) + ACP  (cytosol)
   Genes: FNEF8-bin_6_._genome_._CDS_._2977 or FNEF8-bin_6_._genome_._CDS_._3025 or FNEF8-bin_6_._genome_._CDS_._3003

6. 3 Hydroxytetradecanoly acyl carrier protein UDP N acetyl glucosamine 3 O 3 hydroxytetradecanoyltransferase, EC 2.3.1.129
   UDP-N-acetylglucosamine + HMA -> UDP-3-O-(beta-hydroxymyristoyl)-N-acetylglucosamine + ACP  (cytosol)
   Genes: FNEF8-bin_6_._genome_._CDS_._3743

7. UDP 3 O 3R 3 hydroxymyristoyl N acetylglucosamine amidohydrolase, EC 3.5.1.108
   H2O + UDP-3-O-(beta-hydroxymyristoyl)-N-acetylglucosamine <-> Acetate + UDP-3-O-(beta-hydroxymyristoyl)-D-glucosamine  (cytosol)
   Genes: FNEF8-bin_6_._genome_._CDS_._2596

8. 3R 3 hydroxymyristoyl acyl carrier protein UDP 3 O 3R 3 hydroxymyristoyl alpha D glucosamine N acetyltransferase, EC 2.3.1.191
   UDP-3-O-(beta-hydroxymyristoyl)-D-glucosamine + HMA -> H+ + UDP-2,3-bis(3-hydroxytetradecanoyl)glucosamine + ACP  (cytosol)
   Genes: FNEF8-bin_6_._genome_._CDS_._3745

9. UDP 2 3 bis3 hydroxytetradecanoylglucosamine 2 3 bis 3 hydroxytetradecanoyl alpha D glucosaminyl 1 phosphate 2 3 bis3 hydroxytetradecanoyl glucosaminyltransferase, EC 2.4.1.182
   UDP-2,3-bis(3-hydroxytetradecanoyl)glucosamine + Lipid X <-> UDP + Lipid A disaccharide  (cytosol)
   Genes: FNEF8-bin_6_._genome_._CDS_._3742

10. ATP 2 3 2 3 tetrakis3 hydroxytetradecanoyl D glucosaminyl beta D 1 6 glucosaminyl alpha phosphate 4 O phosphotransferase, EC 2.7.1.130
   ATP + Lipid A disaccharide <-> ADP + H+ + Lipid IV(A)  (cytosol)
   Genes: FNEF8-bin_6_._genome_._CDS_._4639

11. UDP 2 3 bis3R 3 hydroxymyristoyl alpha D glucosamine 2 3 bis3R 3 hydroxymyristoyl beta D glucosaminyl 1 phosphate phosphohydrolase, EC 3.6.1.54
   H2O + UDP-2,3-bis(3-hydroxytetradecanoyl)glucosamine -> 2 H+ + UMP + Lipid X  (cytosol)
   Genes: FNEF8-bin_6_._genome_._CDS_._4452

12. ADP-D-glycero-D-manno-heptose 6-epimerase, EC 5.1.3.20
   ADP-D-glycero-D-manno-heptose <-> ADP-L-glycero-D-manno-heptose  (cytosol)
   Genes: FNEF8-bin_6_._genome_._CDS_._3143